Thiamine metabolism in Arabidopsis thaliana
Subsystem of Model Exported from COBRA Toolbox (emilpaulitz/PCM), a genome-scale metabolic model of Arabidopsis thaliana. It holds 16 reactions and 13 genes.

- Cysteine + [Enzyme]-cysteine <=> L-Alanine + [Enzyme]-S-sulfanylcysteine in the chloroplast. L-cysteine:[enzyme]-cysteine sulfurtransferase (EC 2.8.1.7), encoded by LOC110908425 or LOC110940823.
- Adenosine 5-triphosphate + 5-phosphoribosyl-N-formyl glycineamidine => Adenosine 5-diphosphate + Orthophosphate + H+, proton + 5-Aminoimidazole ribonucleotide in the chloroplast. 2-Formamido-5-phospo-ribosyl acetamide cyclo-ligase (EC 6.3.3.1), encoded by LOC110865163 or LOC110926122 or lcl_NC_035438.2_prot_XP_021970080.1_1467 or lcl_NC_035449.2_prot_XP_022025563.1_894.
- H+, proton + 4-Amino-5-hydroxymethyl-2-methylpyrimidine diphosphate + 4-Methyl-5-(2-phosphooxyethyl)thiazole => Diphosphate, Pyrophosphate + Thiamin monophosphate in the chloroplast. 2-methyl-4-amino-5-hydroxymethylpyrimidine-diphosphate:4-methyl-5-(2-phosphoethyl)-thiazole 2-methyl-4-aminopyridine-5-methenyltransferase (EC 2.5.1.3), encoded by TH1. Imported from aragem model, gpr from Uniprot
- 4-Amino-5-hydroxymethyl-2-methylpyrimidine diphosphate + 2-(2-Carboxy-4-methylthiazol-5-yl)ethyl phosphate <=> CO2, carbon dioxide + Diphosphate, Pyrophosphate + H+, proton + Thiamin monophosphate in the chloroplast. 2-methyl-4-amino-5-hydroxymethylpyrimidine-diphosphate:2-(2-carboxy-4-methylthiazol-5-yl)ethyl phosphate 2-methyl-4-aminopyrimidine-5-methenyltransferase (EC 2.5.1.3), encoded by TH1.
- Adenosine 5-triphosphate + H+, proton + 4-Amino-5-hydroxymethyl-2-methylpyrimidine => Adenosine 5-diphosphate + 4-Amino-2-methyl-5-(phosphooxymethyl)pyrimidine in the chloroplast. ATP:4-amino-5-hydroxymethyl-2-methylpyrimidine 5-phosphotransferase (EC 2.7.1.49), encoded by TH1. Imported from aragem model, gpr from Uniprot
- Adenosine 5-triphosphate + 4-Amino-2-methyl-5-(phosphooxymethyl)pyrimidine => Adenosine 5-diphosphate + 2 H+, proton + 4-Amino-5-hydroxymethyl-2-methylpyrimidine diphosphate in the chloroplast. ATP:4-amino-2-methyl-5-phosphomethylpyrimidine phosphotransferase (EC 2.7.4.7), encoded by A0A0B2SKQ5. Imported from aragem model, gpr from Uniprot
- S-Adenosylmethionine + 5-Aminoimidazole ribonucleotide <=> Formate + L-Methionine + H+, proton + 5'-Deoxyadenosine + 4-Amino-2-methyl-5-(phosphooxymethyl)pyrimidine + CO in the chloroplast. 5-amino-1-(5-phospho-D-ribosyl)imidazole formate-lyase (decarboxylating, 4-amino-2-methyl-5-phosphomethylpyrimidine-forming) (EC 4.1.99.17), encoded by THIC.
- NAD+ + Glycine + H+, proton + [Protein]-L-cysteine => 3 H2O, water + ADP-5-ethyl-4-methylthiazole-2-carboxylate + Nicotinamide + [Protein]-dehydroalanine in the chloroplast. NAD+:glycine ADP-D-ribosyltransferase (dehydroalanine-producing) (EC 2.4.2.60), encoded by THI1.
- H2O, water + Thiamin monophosphate => Orthophosphate + Thiamine in the chloroplast. thiamin monophosphate phosphohydrolase (EC 3.1.3.1, 3.1.3.100, 3.1.3.2), no gene assigned. Imported from aragem model, gpr from Uniprot
- Adenosine 5-triphosphate + Thiamine => Adenosine 5-monophosphate + ThPP, Thiamine pyrophosphate + H+, proton in the chloroplast. ATP:thiamine diphosphotransferase (EC 2.7.6.2), encoded by GRMZM2G031461_T01.CDS. Evidence and GPR from Uniprot or BRENDA
- H2O, water + ADP-5-ethyl-4-methylthiazole-2-carboxylate <=> Adenosine 5-monophosphate + 2 H+, proton + 2-(2-Carboxy-4-methylthiazol-5-yl)ethyl phosphate in the chloroplast. R10711, encoded by THI1.
- H+, proton + Hydrosulfide + [Protein]-dehydroalanine => [Protein]-L-cysteine in the chloroplast. unknown reaction; added to make thiamine phostphate biosynthesis possible, no gene assigned.
- H2O, water + ThPP, Thiamine pyrophosphate <=> Orthophosphate + H+, proton + Thiamin monophosphate in the chloroplast. thiamin diphosphate phosphohydrolase (EC 3.6.1.15), encoded by unknown gene. Enzyme unknown. Rxn required for thiamine metabolism
- Adenosine 5-triphosphate + Thiamin monophosphate => Adenosine 5-diphosphate + ThPP, Thiamine pyrophosphate in the chloroplast. ATP:thiamin-phosphate phosphotransferase (EC 2.7.4.16), encoded by unknown gene. Evidence and GPR from Uniprot or BRENDA
- H2O, water + Thiamine => H+, proton + 4-Amino-5-hydroxymethyl-2-methylpyrimidine + 5-(2-Hydroxyethyl)-4-methylthiazole in the chloroplast. thiamin hydrolase (EC 3.5.99.2), encoded by unknown gene. Evidence and GPR from Uniprot or BRENDA
- Adenosine 5-triphosphate + 5-(2-Hydroxyethyl)-4-methylthiazole => Adenosine 5-diphosphate + H+, proton + 4-Methyl-5-(2-phosphooxyethyl)thiazole in the chloroplast. ATP:4-methyl-5-(2-hydroxyethyl)thiazole 2-phosphotransferase (EC 2.7.1.50), encoded by GRMZM2G018375_T01.CDS or GRMZM2G018375_T02.CDS. Evidence and GPR from Uniprot or BRENDA